84110.0 (lanl/friendlyNets): Pyruvate metabolism
Organism: Slackia heliotrinireducens
7 reactions and 7 genes.
The model file names no subsystems; reactions are grouped by the subsystem or pathway that their identifiers have in BiGG, VMH, KEGG or MetaCyc, so a group may be only a fragment of its pathway.

1. (S)-lactaldehyde:NAD+ oxidoreductase, EC 1.2.1.-, 1.2.1.21, 1.2.1.22
   L-Lactaldehyde + H2O + NAD <=> L-Lactate + NADH + 2 H+  (cytosol)
   Genes: VEG99172.1

2. Acetyl phosphate phosphohydrolase, EC 3.6.1.7
   H2O + Acetylphosphate => Phosphate + Acetate + H+  (cytosol)
   Genes: VEH03658.1

3. (S)-Malate:NADP+ oxidoreductase(oxaloacetate-decarboxylating), EC 1.1.1.40
   NADP + L-Malate => NADPH + CO2 + Pyruvate  (cytosol)
   Genes: VEG99065.1

4. ATP:pyruvate,phosphate phosphotransferase, EC 2.7.9.1
   ATP + Phosphate + Pyruvate => PPi + AMP + Phosphoenolpyruvate + 2 H+  (cytosol)
   Genes: VEH00182.1

5. (R)-S-Lactoylglutathione hydrolase, EC 3.1.2.6
   (R)-S-Lactoylglutathione + H2O => D-Lactate + GSH + H+  (cytosol)
   Genes: VEG98878.1

6. (R)-S-Lactoylglutathione methylglyoxal-lyase (isomerizing), EC 4.4.1.5
   (R)-S-Lactoylglutathione <=> GSH + 2-Oxopropanal  (cytosol)
   Genes: VEH00068.1

7. Acetyl-CoA:formate C-acetyltransferase, EC 2.3.1.54
   Acetyl-CoA + Formate => CoA + Pyruvate  (cytosol)
   Genes: VEH01430.1